One subsystem of AGORA2 Escherichia coli MP021017 11, a genome-scale metabolic model of Escherichia coli MP021017 11, version 2.01: 9 reactions and 10 genes.

1. Ferrochelatase, Cytosol
   Fe2+ + Protoporphyrin → 2 H+ + Protoheme  (cytosol)
   Genes: ECMP02101711_RS20405

2. Heme O synthase, EC 2.5.1.-
   Farnesyl diphosphate + H2O + Protoheme → Heme O + Diphosphate  (cytosol)
   Genes: ECMP02101711_RS20640

3. glutamate-1-semialdehyde aminotransferase, EC 5.4.3.8
   L-Glutamate 1-semialdehyde ⇌ 5-Amino-4-oxopentanoate  (cytosol)
   Genes: ECMP02101711_RS21530

4. Porphobilinogen Synthase, EC 4.2.1.24
   2 5-Amino-4-oxopentanoate → 2 H2O + H+ + Porphobilinogen  (cytosol)
   Genes: ECMP02101711_RS20915

5. Hydroxymethylbilane Synthase, EC 2.5.1.61, 4.3.1.8
   H2O + 4 Porphobilinogen → Hydroxymethylbilane + 4 Ammonium  (cytosol)
   Genes: ECMP02101711_RS03175

6. Uroporphyrinogen-Iii Synthase, EC 4.2.1.75
   Hydroxymethylbilane → H2O + Uroporphyrinogen III  (cytosol)
   Genes: ECMP02101711_RS03180 or (WP_001408388.1 or ECMP02101711_RS21085)

7. Uroporphyrinogen Decarboxylase (Uroporphyrinogen Iii), EC 4.1.1.37
   4 H+ + Uroporphyrinogen III → 4 CO2 + Coproporphyrinogen III  (cytosol)
   Genes: ECMP02101711_RS02280

8. Coproporphyrinogen Oxidase (O2 Required), EC 1.3.3.3
   Coproporphyrinogen III + 2 H+ + O2 → 2 CO2 + 2 H2O + Protoporphyrinogen IX  (cytosol)
   Genes: ECMP02101711_RS10500

9. uroporphyrinogen decarboxylase (uroporphyrinogen I), EC 4.1.1.37
   UroporphyrinogenI + 4 H+ → 4 CO2 + Coproporphyrinogen I  (cytosol)
   Genes: ECMP02101711_RS02280

Subsystem: Heme synthesis